AGORA2 Helicobacter pylori GAM42Ai: Folate metabolism
Organism: Helicobacter pylori GAM42Ai
25 reactions and 20 genes.
Reactions are grouped by the subsystem they have in other AGORA2 strains.

reaction | equation | compartment | EC | gene rule | PMID
ADCS: 4-amino-4-deoxychorismate synthase | chorismate + L-glutamine → 4-amino-4-deoxychorismate + L-glutamate | cytoplasm | 2.6.1.85 | 1159052.3.1390_22.peg or 1159052.3.420_21.peg | -
ADCL: 4-aminobenzoate synthase | 4-amino-4-deoxychorismate → 4-Aminobenzoate + H+ + Pyruvate | cytoplasm | 4.1.3.38 | 1159052.3.1390_22.peg | -
DHPS: dihydropteroate synthase | 2-Amino-4-hydroxy-6-hydroxymethyl-7,8-dihydropteridine + 4-Aminobenzoate → Dihydropteroate + H2O | cytoplasm | 2.5.1.15 | HMPREF1424_RS08725 or WP_001930188.1 or WP_001929428.1 | -
DHFS: dihydrofolate synthase | ATP + Dihydropteroate + L-glutamate → ADP + 7,8-Dihydrofolate + H+ + phosphate | cytoplasm | 6.3.2.12 | 1159052.3.726_11_19.peg | -
DHFOR2: dihydrofolate reductase | 7,8-Dihydrofolate + NADP+ ⇌ Folate + NADPH | cytoplasm | 1.5.1.3 | HMPREF1424_RS08725 | -
DHFR: Dihydrofolate Reductase | 7,8-Dihydrofolate + H+ + NADPH ⇌ NADP+ + 5,6,7,8-Tetrahydrofolate | cytoplasm | 1.5.1.3 | 1159052.3.1532_13.peg | -
5MTHFGLUNFT: 5-Formyltetrahydrofolate:L-glutamate N-formiminotransferase | 5-formyltetrahydrofolate(2-) + L-glutamate ⇌ H+ + N-Formyl-L-glutamate + 5,6,7,8-Tetrahydrofolate | cytoplasm | - | HMPREF1424_RS10005 or WP_025449024.1 | -
FPGS_tm: TetrahydrofolateL-glutamate gamma-ligase (ADP-forming) | ATP + L-glutamate + 5,6,7,8-Tetrahydrofolate → ADP + H+ + phosphate + Tetrahydrofolyl-[Glu](2) | cytoplasm | 6.3.2.17 | 1159052.3.726_11_19.peg | -
GLUFORT: Glutamate formiminotransferase (EC 2.1.2.5) @ Glutamate formyltransferase | 5-Formiminotetrahydrofolate + L-glutamate ⇌ N-Formimidoyl-L-glutamate + H+ + 5,6,7,8-Tetrahydrofolate | cytoplasm | 2.1.2.5 | HMPREF1424_RS10005 or WP_025449024.1 | -
FOLD3: dihydropteroate synthase | 2-Amino-4-hydroxy-6-hydroxymethyl-7,8-dihydropteridine diphosphate + 4-Aminobenzoate → Dihydropteroate + Diphosphate | cytoplasm | 2.5.1.15 | 1159052.3.1532_13.peg | -
FPGS7: Folylpolyglutamate Synthetase (10Fthf) | 10-Formyltetrahydrofolate + ATP + 4 L-glutamate → 10-formyltetrahydrofolate-[Glu](5) + ADP + 3 H2O + H+ + phosphate | cytoplasm | 6.3.2.17 | HMPREF1424_RS03585 and HMPREF1424_RS03585 | -
DAPMDH: Meso-diaminopimelate D-dehydrogenase | meso-2,6-Diaminoheptanedioate + H2O + NADP+ ⇌ H+ + L-2-Amino-6-oxopimelate + NADPH + Ammonium | cytoplasm | 1.4.1.16 | 1159052.3.1387.peg | -
DNTPPA: Dihydroneopterin triphosphate pyrophosphatase | 7,8-dihydroneopterin 3-triphosphate(4-) + H2O → Dihydroneopterin monophosphate + H+ + Diphosphate | cytoplasm | 3.6.1.- | - | -
DNMPPA: Dihydroneopterin monophosphate dephosphorylase | Dihydroneopterin monophosphate + H2O → Dihydroneopterin + phosphate | cytoplasm | 3.6.1.- | - | -
DHNPA: dihydroneopterin aldolase | Dihydroneopterin → 2-Amino-4-hydroxy-6-hydroxymethyl-7,8-dihydropteridine + glycolaldehyde | cytoplasm | 4.1.2.25 | 1159052.3.1006_7.peg or 1159052.3.607_7.peg | -
HPPK: 2-amino-4-hydroxy-6-hydroxymethyldihydropteridine diphosphokinase | 2-Amino-4-hydroxy-6-hydroxymethyl-7,8-dihydropteridine + ATP → 2-Amino-4-hydroxy-6-hydroxymethyl-7,8-dihydropteridine diphosphate + AMP + H+ | cytoplasm | 2.7.6.3 | 1159052.3.147.peg | -
FTHFCL: 5-Formethyltetrahydrofolate Cyclo-Ligase | 5-formyltetrahydrofolate(2-) + ATP → ADP + 5,10-Methenyltetrahydrofolate + phosphate | cytoplasm | 6.3.3.2 | HMPREF1424_RS05175 or WP_000816544.1 | -
MTHFC: Methenyltetrahydrofolate Cyclohydrolase | H2O + 5,10-Methenyltetrahydrofolate ⇌ 10-Formyltetrahydrofolate + H+ | cytoplasm | 3.5.4.9 | HMPREF1424_RS03405 and HMPREF1424_RS03405 | -
FTHFD: formyltetrahydrofolate deformylase | 10-Formyltetrahydrofolate + H2O → Formate + H+ + 5,6,7,8-Tetrahydrofolate | cytoplasm | 3.5.1.10 | WP_025448898.1 or HMPREF1424_RS04430 | -
MTHFD: Methylenetetrahydrofolate Dehydrogenase (NADP) | 5,10-Methylenetetrahydrofolate + NADP+ ⇌ 5,10-Methenyltetrahydrofolate + NADPH | cytoplasm | 1.5.1.5 | HMPREF1424_RS03405 and HMPREF1424_RS03405 | -
r0120: GTP 7, 8-8, 9-Dihydrolase | GTP + H2O → Formamidopyrimidine nucleoside triphosphate | cytoplasm | 3.5.4.16 | HMPREF1424_RS09270 | -
r0775: Formamidopyrimidine Nucleoside Triphosphate 7, 8-8, 9-Dihydrolase | Formamidopyrimidine nucleoside triphosphate + H2O → 2,5-Diaminopyrimidine nucleoside triphosphate + Formate + H+ | cytoplasm | 3.5.4.16 | HMPREF1424_RS09270 | -
r0777: GTP 7, 8-8, 9-Dihydrolase | 2,5-Diaminopyrimidine nucleoside triphosphate → 2,5-Diamino-6-(5-triphosphoryl-3,4-trihydroxy-2-oxopentyl)- amino-4-oxopyrimidine | cytoplasm | 3.5.4.16 | HMPREF1424_RS09270 | -
r0708: 2-Amino-4-Hydroxy-6- (Erythro-1, 2, 3-Trihydroxypropyl) Dihydropteridine Triphosphate 7, 8-8, 9-Dihydrolase | 7,8-dihydroneopterin 3-triphosphate(4-) + H2O → 2,5-Diamino-6-(5-triphosphoryl-3,4-trihydroxy-2-oxopentyl)- amino-4-oxopyrimidine | cytoplasm | 3.5.4.16 | HMPREF1424_RS09270 | -
r0792: 5-Methyltetrahydrofolate:NAD+ Oxidoreductase / Ec:1.5.1.20 | 5-Methyltetrahydrofolate + NAD+ ⇌ 2 H+ + 5,10-Methylenetetrahydrofolate + NADH | cytoplasm | 1.5.1.20 | - | -